TYROSINE METABOLISM in an organism or community that the file does not name
Subsystem of R_reduced_model_CF_ZeLa_P4_Bio145 (LewisLabUCSD/iCHO3K), a genome-scale metabolic model of an organism or community that the file does not name. It holds 73 reactions and 54 genes.

- h2o + 5-s-glutathionyl-l-dopa <-> l-glutamate(1-) + 5-s-cysteinylglycine dopa in the extracellular space. Gamma-Glutamyltransferase, encoded by Ggt5.
- H+ + o2 + NADPH -> hydrogen peroxide + NADP+ in the cytosol. Hydrogen peroxide synthesis (NADPH dependent) (EC 1.6.3.1), encoded by Duox2 or Duox1.
- h2o + 3'-monoiodo-l-thyronine 4'-o-sulfate <-> H+ + sulfate + 3'-monoiodo-l-thyronine in the cytosol. RE0918, no gene assigned.
- h2o + 3,3'-diiodo-l-thyronine 4'-o-sulfate <-> H+ + sulfate + 3,3-diiodo-l-thyronine in the cytosol. RE0908, no gene assigned.
- 3'-phosphoadenosine 5'-phosphosulfate; (2r,3s,4r,5r)-5-(6-amino-9h-purin-9-yl)-4-hydroxy-2-({[(sulfonatooxy)phosphinato]oxy}methyl)oxolan-3-yl phosphate + 3,3-diiodo-l-thyronine -> H+ + adenosine 3',5'-bismonophosphate + 3,3'-diiodo-l-thyronine 4'-o-sulfate in the cytosol. RE0912, encoded by Sult4a1 or LOC100753375.
- h2o + 3,5-diiodo-l-thyronine 4-o-sulfate <-> H+ + sulfate + 3,5-diiodo-l-thyronine in the cytosol. Steryl-Sulfatase, no gene assigned.
- o2 + l-tyrosine + tetrahydrobiopterin -> 3,4-dihydroxy-l-phenylalanine; L-Dopa + tetrahydrobiopterin-4a-carbinolamine in the cytosol. tyrosine 3-monooxygenase, encoded by Th.
- H+ + 3,4-dihydroxy-l-phenylalanine; L-Dopa -> co2 + dopaminium(1+) in the cytosol. 3-Hydroxy-L-tyrosine carboxy-lyase (EC 4.1.1.28), encoded by Ddc.
- h2o + o2 + dopaminium(1+) -> ammonium + hydrogen peroxide + 3,4-dihydroxyphenylacetaldehyde in the cytosol. 4-(2-Aminoethyl)-1,2-benzenediol:oxygen oxidoreductase(deaminating)(flavin-containing) (EC 1.4.3.21, 1.4.3.4, 1.4.9.2), encoded by Aoc3 or LOC100771382 or Aoc2 or Maob or LOC100760815.
- h2o + NAD+ + 3,4-dihydroxyphenylacetaldehyde -> 2 H+ + NADH + 3-4-dihydroxyphenylacetate in the cytosol. 3,4-Dihydroxyphenylacetaldehyde:NAD+ oxidoreductase, encoded by Aldh1a3 or Aldh3b2 or LOC100756470 or LOC100757371 or LOC100755596.
- s-adenosyl-l-methionine + 3-4-dihydroxyphenylacetate -> H+ + s-adenosyl-l-homocysteine + homovanillate in the cytosol. 3,4-Dihydroxyphenylacetate:amet O-methyltransferase (EC 2.1.1.6), encoded by Comt.
- h2o + NAD+ + 3-methoxy-4-hydroxyphenylacetaldehyde <-> 2 H+ + NADH + homovanillate in the cytosol. 3-Methoxy-4-hydroxyphenylacetaldehyde:NAD+ oxidoreductase (EC 1.2.1.5), encoded by Aldh1a3 or Aldh3b2 or LOC100756470 or LOC100757371 or LOC100755596.
- h2o + NADP+ + 3,4-dihydroxyphenylacetaldehyde <-> 2 H+ + NADPH + 3-4-dihydroxyphenylacetate in the cytosol. 3,4-Dihydroxyphenylacetaldehyde:NADP+ oxidoreductase (EC 1.2.1.5), encoded by Aldh3b2 or LOC100756470 or LOC100757371 or LOC100755596.
- H+ + NADPH + 3,4-dihydroxyphenylacetaldehyde -> NADP+ + 3,4-dihydroxyphenylethanol in the cytosol. 3, 4-Dihydroxyphenylethanol:NADP+ Reductase, encoded by Akr1a1.
- H+ + o2 + dopaminium(1+) + l-ascorbate -> h2o + norepinephrine + dehydroascorbate in the cytosol. dopamine beta-monooxygenase (EC 1.14.17.1), encoded by Moxd1 or Dbh.
- h2o + o2 + norepinephrine -> ammonium + hydrogen peroxide + 3,4-dihydroxymandelaldehyde in the cytosol. 4-[(1R)-2-Amino-1-hydroxyethyl]-1,2-benzenediol:oxygen oxidoreductase(deaminating)(flavin-containing) (EC 1.4.3.4), encoded by LOC100760815 or Maob.
- H+ + NADH + 3,4-dihydroxymandelaldehyde <-> NAD+ + 3,4-dihydroxyphenylethyleneglycol in the cytosol. 3,4-Dihydroxyphenylethyleneglycol:NAD+ oxidoreductase (EC 1.1.1.1), encoded by LOC100760081 or LOC100767633 or Adh5 or LOC100759594 or LOC100767061 or Adh7.
- h2o + NAD+ + 3,4-dihydroxymandelaldehyde -> 2 H+ + NADH + 3,4-dihydroxymandelate in the cytosol. 3,4-Dihydroxymandelaldehyde:NAD+ oxidoreductase (EC 1.2.1.5), encoded by Aldh3b2 or LOC100755596 or LOC100756470 or LOC100757371 or Aldh1a3.
- h2o + NADP+ + 3,4-dihydroxymandelaldehyde <-> 2 H+ + NADPH + 3,4-dihydroxymandelate in the cytosol. 3,4-Dihydroxymandelaldehyde:NADP+ oxidoreductase (EC 1.2.1.5), encoded by Aldh3b2 or LOC100755596 or LOC100756470 or LOC100757371.
- s-adenosyl-l-methionine + norepinephrine -> H+ + s-adenosyl-l-homocysteine + adrenaline in the cytosol. noradrenaline N-methyltransferase (EC 2.1.1.28), encoded by Pnmt.
- h2o + o2 + adrenaline -> hydrogen peroxide + methylamine + 3,4-dihydroxymandelaldehyde in the cytosol. 4-[(1R)-1-Hydroxy-2-(methylamino)ethyl]-1,2-benzenediol:oxygen oxidoreductase(deaminating)(flavin-containing) (EC 1.4.3.4), encoded by LOC100760815 or Maob.
- h2o + o2 + methylamine -> ammonium + hydrogen peroxide + formaldehyde in the cytosol. Methylamine oxidase (EC 1.4.3.21, 1.4.3.6), encoded by Aoc3 or LOC100763954 or Aoc2 or LOC100771382.
- NAD+ + reduced glutathione + formaldehyde <-> H+ + NADH + s-formylglutathione in the cytosol. formaldehyde dehydrogenase (EC 1.1.1.284, 1.2.1.1), encoded by Adh5.
- h2o + s-formylglutathione -> H+ + reduced glutathione + formate in the cytosol. S-Formylglutathione hydralase, encoded by Esd.
- reduced glutathione + l-dopaquinone <-> 5-s-glutathionyl-l-dopa in the cytosol. RE1916, encoded by LOC100750644.
- reduced glutathione + dopamine o-quinone <-> 5-s-glutathionyl-dopamine in the cytosol. RE2296, encoded by LOC100750644.
- s-adenosyl-l-methionine + adrenaline -> H+ + s-adenosyl-l-homocysteine + metanephrine in the cytosol. S-Adenosyl-L-methionine:catechol O-methyltransferase (EC 2.1.1.6), encoded by Comtd1.
- 3'-phosphoadenosine 5'-phosphosulfate; (2r,3s,4r,5r)-5-(6-amino-9h-purin-9-yl)-4-hydroxy-2-({[(sulfonatooxy)phosphinato]oxy}methyl)oxolan-3-yl phosphate + norepinephrine -> H+ + adenosine 3',5'-bismonophosphate + sulfate derivative of norepinephrine in the cytosol. Norepinephrine Sulfotransferase, encoded by LOC100769643 or Sult1b1 or Sult4a1 or LOC100753375.
- s-adenosyl-l-methionine + norepinephrine -> H+ + s-adenosyl-l-homocysteine + l-normetanephrine in the cytosol. S-Adenosyl-L-methionine:catechol O-methyltransferase (EC 2.1.1.6), encoded by Comt or Comtd1.
- h2o + o2 + l-normetanephrine -> ammonium + hydrogen peroxide + 3-methoxy-4-hydroxyphenylglycolaldehyde in the cytosol. monoamine oxidase (L-Normetanephrine) (EC 1.4.3.4), encoded by LOC100760815 or Maob.
- h2o + NAD+ + 3-methoxy-4-hydroxyphenylglycolaldehyde -> 2 H+ + NADH + 3-methoxy-4-hydroxymandelate in the cytosol. 3-Methoxy-4-hydroxyphenylglycolaldehyde:NAD+ oxidoreductase (EC 1.2.1.5), encoded by Aldh1a3 or Aldh3b2 or LOC100756470 or LOC100757371 or LOC100755596.
- h2o + NADP+ + 3-methoxy-4-hydroxyphenylglycolaldehyde <-> 2 H+ + NADPH + 3-methoxy-4-hydroxymandelate in the cytosol. 3-Methoxy-4-hydroxyphenylglycolaldehyde:NADP+ oxidoreductase (EC 1.2.1.5), encoded by Aldh3b2 or LOC100755596 or LOC100756470 or LOC100757371.
- s-adenosyl-l-methionine + dopaminium(1+) -> H+ + s-adenosyl-l-homocysteine + 3-methoxytyramine in the cytosol. Dopamine:amet O-methyltransferase (EC 2.1.1.6), encoded by Comt.
- h2o + o2 + 3-methoxytyramine -> ammonium + hydrogen peroxide + 3-methoxy-4-hydroxyphenylacetaldehyde in the cytosol. 3-Methoxytyramine:oxygen oxidoreductase (deaminating) (EC 1.4.3.4), encoded by LOC100760815 or Maob.
- acetaldehyde + 3-methoxytyramine <-> h2o + n-methylsalsolinol in the cytosol. RE1925, no gene assigned.
- 3'-phosphoadenosine 5'-phosphosulfate; (2r,3s,4r,5r)-5-(6-amino-9h-purin-9-yl)-4-hydroxy-2-({[(sulfonatooxy)phosphinato]oxy}methyl)oxolan-3-yl phosphate + dopaminium(1+) -> H+ + adenosine 3',5'-bismonophosphate + dopamine 3-o-sulfate in the cytosol. Dopamine Sulfotransferase (EC 2.8.2.1), encoded by LOC100769643 or LOC100753375.
- 3'-phosphoadenosine 5'-phosphosulfate; (2r,3s,4r,5r)-5-(6-amino-9h-purin-9-yl)-4-hydroxy-2-({[(sulfonatooxy)phosphinato]oxy}methyl)oxolan-3-yl phosphate + dopaminium(1+) -> H+ + adenosine 3',5'-bismonophosphate + dopamine 4-o-sulphate in the cytosol. Dopamine 4-O-Sulfotransferase, encoded by Sult1b1.
- acetaldehyde + dopaminium(1+) <-> h2o + (-)-salsolinol in the cytosol. RE1918, no gene assigned.
- s-adenosyl-l-methionine + (-)-salsolinol -> H+ + s-adenosyl-l-homocysteine + n-methylsalsolinol in the cytosol. RE1923, no gene assigned.
- hydrogen peroxide + dopaminium(1+) <-> 2 h2o + dopamine o-quinone in the cytosol. RE3095, encoded by Tpo or Prdx6.
- o2 + 2 dopaminium(1+) -> 2 h2o + 2 dopamine o-quinone in the cytosol. Tyrosinase: Dopamine Oxidation, encoded by LOC100752294.
- udp-d-glucuronate + dopaminium(1+) -> H+ + udp c9h11n2o12p2 + dopamine-4-o-glucuronide in the cytosol. Dopamine 4-O-Glucuronidation, encoded by (Chpf and Chsy1) or Chsy3 or Csgalnact2 or Csgalnact1.
- udp-d-glucuronate + dopaminium(1+) -> H+ + udp c9h11n2o12p2 + dopamine-3-o-glucuronide in the cytosol. Dopamine 3-O-Glucuronidation, encoded by (Chsy1 and Chpf) or (Chsy3 and Chpf) or Csgalnact1 or Csgalnact2.
- o2 + 2 3,4-dihydroxy-l-phenylalanine; L-Dopa -> 2 h2o + 2 l-dopaquinone in the cytosol. Tyrosine:dopa oxidase (dopaquinone producing 2) (EC 1.14.18.1), encoded by LOC100752294.
- l-dopaquinone <-> H+ + leucodopachrome in the cytosol. Dopaquinone isomerase 1, no gene assigned.
- o2 + 2 leucodopachrome -> 2 h2o + 2 l-dopachrome in the cytosol. L-dopachrome isomerase 1, encoded by LOC100752294.
- l-dopachrome <-> 5,6-dihydroxyindole-2-carboxylate in the cytosol. Dopachrome tautomerase (EC 5.3.3.12), encoded by Dct.
- o2 + 5,6-dihydroxyindole-2-carboxylate -> hydrogen peroxide + 5,6-indolequinone-2-carboxylate in the cytosol. RE3201, no gene assigned.
- 5,6-dihydroxyindole-2-carboxylate -> Melanin c in the cytosol. Tyrosinase, encoded by Tyrp1.
- o2 + 2 5,6-dihydroxyindole-2-carboxylate -> 2 h2o + 2 5,6-indolequinone-2-carboxylic acid in the cytosol. Tyrosinase 2, encoded by Tyrp1.
- H+ + NADH + l-dopachrome <-> NAD+ + leucodopachrome in the cytosol. RE3198, no gene assigned.
- H+ + l-tyrosine -> co2 + tyramine in the cytosol. L-Tyrosine carboxy-lyase (EC 4.1.1.25, 4.1.1.28), encoded by Ddc.
- 3'-phosphoadenosine 5'-phosphosulfate; (2r,3s,4r,5r)-5-(6-amino-9h-purin-9-yl)-4-hydroxy-2-({[(sulfonatooxy)phosphinato]oxy}methyl)oxolan-3-yl phosphate + tyramine -> H+ + adenosine 3',5'-bismonophosphate + tyramine o-sulfate in the cytosol. Tyramine Sulfotransferase, encoded by LOC100769643 or LOC100753375.
- h2o + o2 + tyramine -> ammonium + hydrogen peroxide + 4-hydroxyphenylacetaldehyde in the cytosol. Tyramine:oxygen oxidoreductase(deaminating)(flavin-containing) (cytosol) (EC 1.4.3.21, 1.4.3.22, 1.4.3.4), encoded by LOC100760815 or Maob.
- h2o + NAD+ + 4-hydroxyphenylacetaldehyde -> 2 H+ + NADH + 4-hydroxyphenylacetate in the cytosol. 4-Hydroxyphenylacetaldehyde:NAD+ oxidoreductase, encoded by Aldh1a3 or Aldh3b2 or LOC100756470 or LOC100757371 or LOC100755596.
- h2o + NADP+ + 4-hydroxyphenylacetaldehyde <-> 2 H+ + NADPH + 4-hydroxyphenylacetate in the cytosol. 4-Hydroxyphenylacetaldehyde:NADP+ oxidoreductase (EC 1.2.1.5), encoded by Aldh1a3 or Aldh3b2 or LOC100756470 or LOC100757371 or LOC100755596.
- o2 + 2 5,6-Dihydroxyindole -> 2 h2o + 2 indole-5,6-quinone in the cytosol. 5, 6-Dihydroxyindole:Oxygen Oxidoreductase, encoded by LOC100752294.
- o2 + 2 l-tyrosine -> 2 3,4-dihydroxy-l-phenylalanine; L-Dopa in the cytosol. Tyrosine:dopa oxidase (EC 1.14.18.1), encoded by LOC100752294.
- h2o + o2 + l-tyrosine -> ammonium + hydrogen peroxide + 3-(4-hydroxyphenyl)pyruvate in the cytosol. L-Tyrosine:Oxygen Oxidoreductase (Deaminating) (EC 1.4.3.2), encoded by Il4i1.
- o2 + 3-(4-hydroxyphenyl)pyruvate -> co2 + homogentisate c8h7o4 in the cytosol. 4-Hydroxyphenylpyruvate:oxygen oxidoreductase (EC 1.13.11.27), encoded by Hpd.
- o2 + homogentisate c8h7o4 -> H+ + 4 maleylacetoacetate c8h6o6 in the cytosol. Homogentisate:oxygen 1,2-oxidoreductase (decyclizing) (EC 1.13.11.5), encoded by Hgd.
- 4 maleylacetoacetate c8h6o6 -> 4 fumarylacetoacetate c8h6o6 in the cytosol. Maleylacetoacetate Isomerase (EC 5.2.1.2), encoded by Gstz1.
- h2o + 4 fumarylacetoacetate c8h6o6 -> fumarate + H+ + acetoacetate in the cytosol. fumarylacetoacetase (EC 3.7.1.2), encoded by Fah.
- 2-oxoglutarate + l-tyrosine <-> l-glutamate(1-) + 3-(4-hydroxyphenyl)pyruvate in the cytosol. tyrosine transaminase (EC 2.6.1.1, 2.6.1.5, 2.6.1.57), encoded by Got1 or Tat.
- 2-oxoglutarate + l-tyrosine <-> l-glutamate(1-) + 3-(4-hydroxyphenyl)pyruvate in the mitochondrion. tyrosine transaminase, mitochondrial, encoded by Tat or Got2.
- 3-iodo-l-tyrosine + iodine c -> H+ + iodide + 3,5-diiodo-l-tyrosine in the cytosol. Iodide:hydrogen-peroxide oxidoreductase 2 (EC 1.11.1.8), encoded by Tpo.
- hydrogen peroxide + 3-iodo-l-tyrosine + 3,5-diiodo-l-tyrosine -> 2 h2o + 2-aminoacrylate + triiodothyronine in the cytosol. Iodide:hydrogen-peroxide oxidoreductase 3 (EC 1.11.1.8), encoded by Tpo.
- 3'-phosphoadenosine 5'-phosphosulfate; (2r,3s,4r,5r)-5-(6-amino-9h-purin-9-yl)-4-hydroxy-2-({[(sulfonatooxy)phosphinato]oxy}methyl)oxolan-3-yl phosphate + triiodothyronine -> H+ + adenosine 3',5'-bismonophosphate + triiodothyronine sulfate in the cytosol. Triiodothyronine Sulfotransferase (EC 2.8.2.1), encoded by LOC100769643 or Sult1b1 or LOC100753375.
- h2o + triiodothyronine sulfate -> H+ + sulfate + triiodothyronine in the cytosol. Steryl-Sulfatase, encoded by LOC113838854.
- hydrogen peroxide + 2 3,5-diiodo-l-tyrosine -> 2 h2o + 2-aminoacrylate + l-thyroxine in the cytosol. Iodide:hydrogen-peroxide oxidoreductase 4 (EC 1.11.1.8), encoded by Tpo.
- 3'-phosphoadenosine 5'-phosphosulfate; (2r,3s,4r,5r)-5-(6-amino-9h-purin-9-yl)-4-hydroxy-2-({[(sulfonatooxy)phosphinato]oxy}methyl)oxolan-3-yl phosphate + l-thyroxine -> H+ + adenosine 3',5'-bismonophosphate + thyroxine sulfate in the cytosol. Thyroxine sulfotransferase, encoded by Sult6b1.
- 2 H+ + hydrogen peroxide + 2 iodide -> 2 h2o + iodine c in the cytosol. thyroid peroxidase (EC 1.11.1.8), encoded by Tpo.
- l-tyrosine + iodine c -> H+ + iodide + 3-iodo-l-tyrosine in the cytosol. Iodide:hydrogen-peroxide oxidoreductase (EC 1.11.1.8), encoded by Tpo.

Genes: LOC100760081, LOC100767633, Adh5, LOC100759594, LOC100767061, Adh7, Comt, Aldh1a3, Aldh3b2, LOC100756470, LOC100757371, LOC100755596, Hpd, Ddc, LOC100760815, Maob, Aoc3, LOC100771382, Aoc2, Dct, Moxd1, Dbh, LOC100752294, LOC100769643, LOC100753375, Sult1b1, Fah, Ggt5, Duox2, Duox1, Hgd, Tpo, Gstz1, LOC100763954, Pnmt, Sult4a1, LOC100750644, Prdx6, Comtd1, Esd, Th, Tyrp1, Il4i1, Got1, Tat, Got2, Chpf, Chsy1, Chsy3, Csgalnact2, Csgalnact1, Akr1a1, Sult6b1, LOC113838854